Transport in Mageeibacillus indolicus UPII9 5
Subsystem of EMBL GEMs Mageeibacillus indolicus UPII9 5, a genome-scale metabolic model of Mageeibacillus indolicus UPII9 5. It holds 69 reactions and 39 genes.
The model file names no subsystems; reactions are grouped by the subsystem or pathway that their identifiers have in BiGG, VMH, KEGG or MetaCyc, so a group may be only a fragment of its pathway.

1. 5 Methylthio D ribose transport inout via proton symport (5MTRt2)
   5-Methylthio-D-ribose [extracellular space] + H+ [extracellular space] ⇌ 5-Methylthio-D-ribose [cytosol] + H+ [cytosol]

2. 4 aminobenzoate extracellular to cytosol (ABZtex)
   4-Aminobenzoate [extracellular space] ⇌ 4-Aminobenzoate [cytosol]

3. AMP transport inout via proton symport (AMPt6)
   AMP [extracellular space] + H+ [extracellular space] ⇌ AMP [cytosol] + H+ [cytosol]

4. L asparagine reversible transport via proton symport (ASNt2r)
   L-Asparagine [extracellular space] + H+ [extracellular space] ⇌ L-Asparagine [cytosol] + H+ [cytosol]

5. Beta Alanine transport in via proton symport (BALAt2r)
   Beta-Alanine [extracellular space] + H+ [extracellular space] → Beta-Alanine [cytosol] + H+ [cytosol]

6. Calcium efflux  via ABC system (CA2abc1), EC 3.6.3, 3.6.3.8
   ATP [cytosol] + Calcium [cytosol] + H2O [cytosol] → ADP [cytosol] + H+ [cytosol] + Phosphate [cytosol] + Calcium [extracellular space]
   Genes: WP_012993833.1

7. Oligo-cellulose (6) transport via ABC system (CEL6abc)
   ATP [cytosol] + H2O [cytosol] + Cellulose (n=6 repeating units) [extracellular space] → ADP [cytosol] + H+ [cytosol] + Phosphate [cytosol] + Cellulose (n=6 repeating units) [cytosol]

8. COAt
   CoA [extracellular space] ⇌ CoA [cytosol]

9. Cytosine transport in via proton symport (CSNt2)
   Cytosine [extracellular space] + H+ [extracellular space] → Cytosine [cytosol] + H+ [cytosol]
   Genes: WP_012993214.1

10. D-alanine transport via proton symport (DALAt2r)
   D-Alanine [extracellular space] + H+ [extracellular space] ⇌ D-Alanine [cytosol] + H+ [cytosol]
   Genes: WP_012993919.1

11. Dextrin transport in via proton symport (DEXTRINt2)
   H+ [extracellular space] + Dextrin [extracellular space] → H+ [cytosol] + Dextrin [cytosol]

12. Dihydroxyacetone transport via facilitated diffusion (DHAt)
   Dihydroxyacetone [extracellular space] ⇌ Dihydroxyacetone [cytosol]

13. D-serine transport via proton symport (DSERt2)
   H+ [extracellular space] + D-Serine [extracellular space] ⇌ H+ [cytosol] + D-Serine [cytosol]
   Genes: WP_012993919.1

14. Iron (II) transport via ABC system (FE2abc)
   ATP [cytosol] + H2O [cytosol] + Fe2+ [extracellular space] → ADP [cytosol] + Fe2+ [cytosol] + H+ [cytosol] + Phosphate [cytosol]
   Genes: WP_012993405.1 or WP_012993444.1

15. Ferric iron uptake, plasma membrane (FE3t)
   Fe3+ [extracellular space] → Fe3+ [cytosol]

16. Folate transport via proton simport (FOLt)
   H+ [extracellular space] + Folate [extracellular space] ⇌ H+ [cytosol] + Folate [cytosol]

17. Galactitol transport via PEP:Pyr PTS (GALTpts)
   Phosphoenolpyruvate [cytosol] + Galactitol [extracellular space] → Galactitol 1-phosphate [cytosol] + Pyruvate [cytosol]

18. D-gluconate transport via proton symport, reversible (GLCNt2r)
   D-Gluconate [extracellular space] + H+ [extracellular space] ⇌ D-Gluconate [cytosol] + H+ [cytosol]

19. D-glucuronate transport via proton symport, reversible (GLCURt2r)
   D-Glucuronate [extracellular space] + H+ [extracellular space] ⇌ D-Glucuronate [cytosol] + H+ [cytosol]

20. L-glutamate transport via ABC system (GLUabc), EC 3.6.3.21
   ATP [cytosol] + H2O [cytosol] + L-Glutamate [extracellular space] → ADP [cytosol] + L-Glutamate [cytosol] + H+ [cytosol] + Phosphate [cytosol]
   Genes: WP_012993276.1 and WP_012993277.1

21. L glutamate transport via proton symport  reversible (GLUt2r)
   L-Glutamate [extracellular space] + H+ [extracellular space] ⇌ L-Glutamate [cytosol] + H+ [cytosol]
   Genes: WP_012993606.1

22. Glucan transport via ATP transporter (GLUCAN2abc)
   ATP [cytosol] + H2O [cytosol] + Beta-1,3/1,4-glucan (Barley, n=6, Glc beta1->3,4 Glc) [extracellular space] → ADP [cytosol] + H+ [cytosol] + Phosphate [cytosol] + Beta-1,3/1,4-glucan (Barley, n=6, Glc beta1->3,4 Glc) [cytosol]

23. Glucan transport via ATP transporter (GLUCANabc)
   ATP [cytosol] + H2O [cytosol] + Beta-1,3/1,4-glucan (Barley, n=4, Glc beta1->3,4 Glc) [extracellular space] → ADP [cytosol] + H+ [cytosol] + Phosphate [cytosol] + Beta-1,3/1,4-glucan (Barley, n=4, Glc beta1->3,4 Glc) [cytosol]

24. Na+/glutamate symport (GLUt4)
   L-Glutamate [extracellular space] + Sodium [extracellular space] → L-Glutamate [cytosol] + Sodium [cytosol]
   Genes: WP_012993606.1

25. Glycerol transport via uniport (facilitated diffusion) (GLYCt1)
   Glycerol [extracellular space] → Glycerol [cytosol]
   Genes: WP_012993142.1

26. GMP transport inout via proton symport (GMPt6)
   GMP [extracellular space] + H+ [extracellular space] ⇌ GMP [cytosol] + H+ [cytosol]

27. Hexadecanoate transport via proton symport (HDCAt2pp)
   H+ [periplasm] + Hexadecanoate (n-C16:0) [periplasm] → H+ [cytosol] + Hexadecanoate (n-C16:0) [cytosol]
   Genes: WP_012992962.1

28. L-histidine transport via ABC system (HISabc), EC 3.6.3.21
   ATP [cytosol] + H2O [cytosol] + L-Histidine [extracellular space] → ADP [cytosol] + H+ [cytosol] + L-Histidine [cytosol] + Phosphate [cytosol]

29. Indoleacetaldehyde transport  extracellular (ID3ACALDt)
   Indole 3 acetaldehyde [cytosol] ⇌ Indole 3 acetaldehyde [extracellular space]

30. L isoleucine reversible transport via proton symport (ILEt2r)
   H+ [extracellular space] + L-Isoleucine [extracellular space] ⇌ H+ [cytosol] + L-Isoleucine [cytosol]
   Genes: WP_012992900.1

31. Lactose transport via ABC system (import) (LCTSabc)
   ATP [cytosol] + H2O [cytosol] + Lactose [extracellular space] → ADP [cytosol] + H+ [cytosol] + Lactose [cytosol] + Phosphate [cytosol]
   Genes: WP_012993488.1 and WP_012993489.1 and WP_012993960.1

32. L leucine reversible transport via proton symport (LEUt2r)
   H+ [extracellular space] + L-Leucine [extracellular space] ⇌ H+ [cytosol] + L-Leucine [cytosol]
   Genes: WP_012992900.1

33. L LACt3 (L_LACt3)
   L-Lactate [cytosol] + H+ [extracellular space] → H+ [cytosol] + L-Lactate [extracellular space]
   Genes: WP_012992740.1

34. Laminoribiose transport via ABC-transporter (LMN2abc)
   ATP [cytosol] + H2O [cytosol] + Laminaribiose [extracellular space] → ADP [cytosol] + H+ [cytosol] + Phosphate [cytosol] + Laminaribiose [cytosol]

35. Malate HNa lactate antiporter (MALt10)
   L-Lactate [cytosol] + Sodium [cytosol] + 2 H+ [extracellular space] + L-Malate [extracellular space] → 2 H+ [cytosol] + L-Malate [cytosol] + L-Lactate [extracellular space] + Sodium [extracellular space]
   Genes: WP_012994004.1

36. Namalate symporter (MALt4)
   L-Malate [extracellular space] + Sodium [extracellular space] → L-Malate [cytosol] + Sodium [cytosol]
   Genes: WP_012993546.1

37. MALTHPabc
   ATP [cytosol] + H2O [cytosol] + Maltoheptaose [extracellular space] → ADP [cytosol] + H+ [cytosol] + Maltoheptaose [cytosol] + Phosphate [cytosol]

38. L-methionine transport via ABC system (METabc)
   ATP [cytosol] + H2O [cytosol] + L-Methionine [extracellular space] → ADP [cytosol] + H+ [cytosol] + L-Methionine [cytosol] + Phosphate [cytosol]
   Genes: WP_012992902.1 and WP_012992903.1 and WP_034575455.1

39. Magnesium transport via ABC system (MG2abc), EC 3.6.3.2
   ATP [cytosol] + H2O [cytosol] + Magnesium [extracellular space] → ADP [cytosol] + H+ [cytosol] + Magnesium [cytosol] + Phosphate [cytosol]
   Genes: WP_012993628.1

40. Magnesium transport in/out via permease (no H+) (MGt5)
   Magnesium [extracellular space] → Magnesium [cytosol]
   Genes: WP_012993688.1

41. Manganese transport via ABC system (MNabc), EC 3.6.3.35
   ATP [cytosol] + H2O [cytosol] + Mn2+ [extracellular space] → ADP [cytosol] + H+ [cytosol] + Mn2+ [cytosol] + Phosphate [cytosol]

42. Nitrate transport in via proton symport (NO3t2)
   H+ [extracellular space] + Nitrate [extracellular space] → H+ [cytosol] + Nitrate [cytosol]

43. Nitrate transport in via nitrite antiport (NO3t7)
   Nitrite [cytosol] + Nitrate [extracellular space] → Nitrate [cytosol] + Nitrite [extracellular space]

44. O-antigen unit (O5) translocase (OAO5t3pp)
   H+ [periplasm] + Undecaprenyl diphosphate galactose-rhamnose-mannose-abequose-acetyl [cytosol] → H+ [cytosol] + Undecaprenyl diphosphate galactose-rhamnose-mannose-abequose-acetyl [periplasm]

45. O-antigen unit (O5) translocase (OAO5t3ex)
   Undecaprenyl diphosphate galactose-rhamnose-mannose-abequose-acetyl [periplasm] → Undecaprenyl diphosphate galactose-rhamnose-mannose-abequose-acetyl [extracellular space]

46. Octadecanoate transport via proton symport (OCDCAt2pp)
   H+ [periplasm] + Octadecanoate (n-C18:0) [periplasm] → H+ [cytosol] + Octadecanoate (n-C18:0) [cytosol]

47. Octadecenoate transport via proton symport (OCDCEAt2pp)
   H+ [periplasm] + Octadecenoate (n-C18:1) [periplasm] → H+ [cytosol] + Octadecenoate (n-C18:1) [cytosol]

48. Oxalate transport in via proton symport (OXAt)
   H+ [extracellular space] + Oxalate [extracellular space] → H+ [cytosol] + Oxalate [cytosol]

49. Phosphate transport via ABC system (PIabc), EC 3.6.3.27
   ATP [cytosol] + H2O [cytosol] + Phosphate [extracellular space] → ADP [cytosol] + H+ [cytosol] + 2 Phosphate [cytosol]
   Genes: WP_012992654.1 or (WP_012992651.1 and WP_012992652.1 and WP_012992653.1 and WP_012992654.1)

50. Riboflavin transport in via proton symport (RIBFLVt2)
   H+ [extracellular space] + Riboflavin [extracellular space] → H+ [cytosol] + Riboflavin [cytosol]
   Genes: WP_012993379.1

51. Ferredoxin:NAD oxidoreductase ( 2 protons traslocation) (RNF)
   3 H+ [cytosol] + NAD+ [cytosol] + Ferredoxin (reduced form 4:2) [cytosol] → NADH [cytosol] + 2 H+ [extracellular space] + Ferredoxin (oxidized form 4:2) [cytosol]
   Genes: WP_012992820.1 and WP_012992821.1 and WP_012992822.1 and WP_012992823.1 and WP_012992824.1 and WP_095522070.1

52. Sulfur diffusion (St)
   Sulfur [extracellular space] ⇌ Sulfur [cytosol]
   Genes: none (spontaneous)

53. Tartrate/succinate antiporter (TARTRt7)
   Succinate [cytosol] + L-tartrate [extracellular space] ⇌ L-tartrate [cytosol] + Succinate [extracellular space]

54. Taurine transport via ABC system (TAURabc), EC 3.6.3.36
   ATP [cytosol] + H2O [cytosol] + Taurine [extracellular space] → ADP [cytosol] + H+ [cytosol] + Phosphate [cytosol] + Taurine [cytosol]
   Genes: WP_012992784.1 and WP_012992785.1 and WP_012992786.1

55. Thymine transport inout via proton symport (THMt6)
   H+ [extracellular space] + Thymine [extracellular space] ⇌ H+ [cytosol] + Thymine [cytosol]

56. Trehalose transport via PEP:Pyr PTS (TREpts), EC 2.7.1.69
   Phosphoenolpyruvate [cytosol] + Trehalose [extracellular space] → Pyruvate [cytosol] + Alpha,alpha'-Trehalose 6-phosphate [cytosol]

57. Tetradecanoate transport via proton symport (TTDCAt2pp)
   H+ [periplasm] + Tetradecanoate (n-C14:0) [periplasm] → H+ [cytosol] + Tetradecanoate (n-C14:0) [cytosol]

58. UMP transport in via proton symport (UMPt6)
   H+ [extracellular space] + UMP [extracellular space] ⇌ H+ [cytosol] + UMP [cytosol]

59. Uracil transport in via proton symport (URAt2)
   H+ [extracellular space] + Uracil [extracellular space] → H+ [cytosol] + Uracil [cytosol]
   Genes: WP_012993709.1

60. L valine reversible transport via proton symport (VALt2r)
   H+ [extracellular space] + L-Valine [extracellular space] ⇌ H+ [cytosol] + L-Valine [cytosol]
   Genes: WP_012992900.1

61. Xanthine transport in via proton symport (XANt2)
   H+ [extracellular space] + Xanthine [extracellular space] → H+ [cytosol] + Xanthine [cytosol]
   Genes: WP_095522071.1

62. Xylotriose ABC transport (XYL3abc)
   ATP [cytosol] + H2O [cytosol] + Xylotriose [extracellular space] → ADP [cytosol] + H+ [cytosol] + Phosphate [cytosol] + Xylotriose [cytosol]

63. Oligo-xylan ABC transport (XYLANabc)
   ATP [cytosol] + H2O [cytosol] + Xylan (4 backbone units, 1 glcur side chain) [extracellular space] → ADP [cytosol] + H+ [cytosol] + Phosphate [cytosol] + Xylan (4 backbone units, 1 glcur side chain) [cytosol]

64. Xylobiose ABC transport (XYLBabc)
   ATP [cytosol] + H2O [cytosol] + Xylobiose [extracellular space] → ADP [cytosol] + H+ [cytosol] + Phosphate [cytosol] + Xylobiose [cytosol]

65. Zinc transport via ABC system (ZNabc), EC 3.6.3.5
   ATP [cytosol] + H2O [cytosol] + Zinc [extracellular space] → ADP [cytosol] + H+ [cytosol] + Phosphate [cytosol] + Zinc [cytosol]

66. Cobalt transport via ABC system (COabc)
   ATP [cytosol] + H2O [cytosol] + Co2+ [extracellular space] → ADP [cytosol] + Co2+ [cytosol] + H+ [cytosol] + Phosphate [cytosol]

67. Cobalt (Co+2) transport via diffusion (extracellular to cytoplasm) (COBALTt5)
   Co2+ [cytosol] ⇌ Co2+ [extracellular space]

68. Copper transport via ABC system (Cuabc), EC 3.6.3.4
   ATP [cytosol] + H2O [cytosol] + Cu2+ [extracellular space] → ADP [cytosol] + Cu2+ [cytosol] + H+ [cytosol] + Phosphate [cytosol]

69. Copper export via ATPase (Cut1), EC 3.6.3.4
   ATP [cytosol] + Cu2+ [cytosol] + H2O [cytosol] → ADP [cytosol] + H+ [cytosol] + Phosphate [cytosol] + Cu2+ [extracellular space]
   Genes: WP_012994173.1